Propanoate metabolism in Campylobacter coli
Subsystem of 195.3313 (emmamglass/Bacterial_Pathogens_GENRE_Database), a genome-scale metabolic model of Campylobacter coli. It holds 10 reactions and 10 genes.
The model file names no subsystems; reactions are grouped by the subsystem or pathway that their identifiers have in BiGG, VMH, KEGG or MetaCyc, so a group may be only a fragment of its pathway.
The model names genes by KEGG entries, such as ccq:N149_1481. These are probably homologs, not this organism's own genes.

1. ATP:propanoate adenyltransferase, EC 6.2.1.1, 6.2.1.17
   Propionate + ATP -> Propionyladenylate + PPi  (cytosol)
   Genes: ccq:N149_1481 or ccc:G157_07350

2. Propionyladenylate:Coa Propionyltransferase, EC 6.2.1.1, 6.2.1.17
   CoA + Propionyladenylate <-> AMP + H+ + Propionyl-CoA  (cytosol)
   Genes: ccq:N149_1481 or ccc:G157_07350

3. PTAALT-RXN, EC 2.3.1.-, 2.3.1.222, 2.3.1.8
   Phosphate + Propionyl-CoA <-> CoA + Propionyl phosphate  (cytosol)
   Genes: ccq:N149_0643

4. ATP:propanoate phosphotransferase, EC 2.7.2.1, 2.7.2.15
   ATP + Propionate <-> Propionyl phosphate + ADP  (cytosol)
   Genes: ccc:G157_05390

5. Propanoyl-Coa:Oxaloacetate C-Propanoyltransferase, EC 2.3.3.5, 4.1.3.31
   H2O + Oxaloacetate + Propionyl-CoA -> CoA + H+ + 2-Methylcitrate  (cytosol)
   Genes: ccc:G157_07340

6. 2-Hydroxybutane-1,2,3-tricarboxylate hydro-lyase, EC 4.2.1.79
   2-Methylcitrate <-> H2O + cis-2-Methylaconitate  (cytosol)
   Genes: ccq:N149_0271

7. 2-Methylisocitrate Dehydratase, EC 4.2.1.99
   cis-2-Methylaconitate + H2O <-> Methylisocitrate  (cytosol)
   Genes: ccq:N149_0775

8. (2S,3R)-3-Hydroxybutane-1,2,3-tricarboxylate pyruvate-lyase, EC 4.1.3.30
   Methylisocitrate <-> Succinate + Pyruvate  (cytosol)
   Genes: ccol:BN865_01480c

9. 1-Aminocyclopropane-1-Carboxylate Deaminase, EC 3.5.99.7, 4.1.99.4-
   1-Aminocyclopropane-1-carboxylate + H2O <-> 2-Oxobutyrate + NH3  (cytosol)
   Genes: ccq:N149_1213

10. 2-Hydroxybutyrate:NAD+ oxidoreductase, EC 1.1.1.27
   2-Hydroxybutyrate + NAD <-> NADH + H+ + 2-Oxobutyrate  (cytosol)
   Genes: ccoi:YSU_03175